One subsystem of SRR9206026.asm1 (Gibbons-Lab/2021_microbiome_course_data), a genome-scale metabolic model of an organism or community that the file does not name: 125 reactions and 121 genes.
The model file names no subsystems; reactions are grouped by the subsystem or pathway that their identifiers have in BiGG, VMH, KEGG or MetaCyc, so a group may be only a fragment of its pathway.

- (S)-Propane-1,2-diol [extracellular space] ⇌ (S)-Propane-1,2-diol [cytosol]. S-Propane-1,2-diol facilitated transport, encoded by k141_109_39.
- H+ + L-Lactaldehyde + NADH ⇌ (S)-Propane-1,2-diol + NAD+ in the cytosol. Lacaldehyde reductase (S-propane-1,2-diol forming) (EC 1.1.1.77), encoded by k141_126_31.
- 3-Hydroxypropanal + H+ + NADPH ⇌ 1,3-Propanediol + NADP+ in the cytosol. 1,3-propanediol dehydrogenase, encoded by k141_125_212.
- 2-Dehydro-D-gluconate + H+ + NADH → D-Gluconate + NAD+ in the cytosol. 2-dehydro-D-gluconate reductase (NADH), encoded by k141_89_184.
- D-Gluconate + NAD+ ⇌ 5-Dehydro-D-gluconate + H+ + NADH in the cytosol. 5-keto-D-gluconate 5-reductase, encoded by k141_17_43.
- 5-Dehydro-D-gluconate + H+ + NADPH → D-Gluconate + NADP+ in the cytosol. 5-dehydro-D-gluconate reductase (EC 1.1.1.69), encoded by k141_17_43.
- ATP + D-Gluconate → 6-Phospho-D-gluconate + ADP + H+ in the cytosol. Gluconokinase (EC 2.7.1.12), encoded by k141_45_177.
- 5-Dehydro-D-gluconate + H+ + NADH ⇌ L-Idonate + NAD+ in the cytosol. L-idonate 5-dehydrogenase (EC 1.1.1.264, 1.1.1.366), no gene assigned.
- 2-Dehydro-D-gluconate + H+ + NADPH → D-Gluconate + NADP+ in the cytosol. 2-dehydro-D-gluconate reductase (NADPH) (EC 1.1.1.215), encoded by k141_89_184.
- N-acetylmuramate 6-phosphate + H2O → N-Acetyl-D-glucosamine 6-phosphate + D-Lactate in the cytosol. N-acetylmuramate 6-phosphate hydrolase (EC 4.2.1.126), encoded by k141_126_173.
- N-Acetyl-D-glucosamine 6-phosphate + H2O → Acetate + D-Glucosamine 6-phosphate in the cytosol. N-acetylglucosamine-6-phosphate deacetylase (EC 3.5.1.25), encoded by k141_126_221 or k141_73_32.
- D-Glucosamine 6-phosphate + H2O → D-Fructose 6-phosphate + Ammonium in the cytosol. Glucosamine-6-phosphate deaminase (EC 3.5.99.6), encoded by k141_97_93.
- D-Fructose 6-phosphate + H2O → D-Fructose + Phosphate in the cytosol. D-fructose 6-phosphate phosphatase, encoded by k141_109_20 or k141_42_130.
- ATP + D-Fructose → ADP + D-Fructose 6-phosphate + H+ in the cytosol. Hexokinase (D-fructose:ATP) (EC 2.7.1.1, 2.7.1.4), encoded by k141_106_70 or k141_15_1 or k141_23_37 or k141_24_50 or k141_94_5.
- D-Mannose 6-phosphate ⇌ D-Fructose 6-phosphate in the cytosol. Mannose-6-phosphate isomerase (EC 5.3.1.8), encoded by k141_102_71 or k141_125_163 or k141_48_35 or k141_94_123.
- D-Glucose ⇌ D-Fructose in the cytosol. Xylose isomerase (EC 5.3.1.5), encoded by k141_61_49.
- N-Acetylneuraminate → N-Acetyl-D-mannosamine + Pyruvate in the cytosol. N-Acetylneuraminate lyase (EC 4.1.3.3), encoded by k141_21_54 or k141_89_408.
- Methylisocitrate ⇌ Pyruvate + Succinate in the cytosol. Methylisocitrate lyase (EC 4.1.3.30), no gene assigned.
- 3-Methylbutanoic acid + Succinyl-CoA ⇌ Isovaleryl-CoA + Succinate in the cytosol. 3-oxoacid CoA-transferase (Succinyl-CoA: 3-methylbutanoate), encoded by k141_17_83.
- Propanoyl-CoA + Succinate → Propionate (n-C3:0) + Succinyl-CoA in the cytosol. Propanoyl-CoA: succinate CoA-transferase (EC 2.8.3.1), encoded by k141_17_83.
- ATP + CoA + Propionate (n-C3:0) → ADP + Phosphate + Propanoyl-CoA in the cytosol. Acetate-CoA ligase (ADP-forming) (EC 6.2.1.13), encoded by k141_126_50.
- H2O + Oxaloacetate + Propanoyl-CoA → 2-Methylcitrate + CoA + H+ in the cytosol. 2-methylcitrate synthase (EC 2.3.3.5), encoded by k141_16_112.
- 2-Methylcitrate → Cis-2-Methylaconitate + H2O in the cytosol. 2-methylcitrate dehydratase (EC 4.2.1.79), no gene assigned.
- Cis-2-Methylaconitate + H2O ⇌ Methylisocitrate in the cytosol. 2-methylisocitrate dehydratase (EC 4.2.1.99), encoded by k141_16_110.
- Phosphate + Propanoyl-CoA → CoA + Propanoyl phosphate in the cytosol. Phosphate acetyltransferase (EC 2.3.1.222, 2.3.1.8), encoded by k141_126_129 or k141_16_193.
- ADP + Propanoyl phosphate ⇌ ATP + Propionate (n-C3:0) in the cytosol. Propionate kinase (EC 2.7.2.15), encoded by k141_126_128.
- Succinyl-CoA → (S)-Methylmalonyl-CoA in the cytosol. Methylmalonyl-CoA mutase, encoded by k141_16_83.
- H+ + (S)-Methylmalonyl-CoA → CO2 + Propanoyl-CoA in the cytosol. Methylmalonyl-CoA decarboxylase (EC 4.1.1.41, 4.1.1.9), encoded by k141_94_64.
- (R)-Methylmalonyl-CoA ⇌ (S)-Methylmalonyl-CoA in the cytosol. Methylmalonyl-CoA epimerase (EC 5.1.99.1), encoded by k141_94_65.
- Succinyl-CoA → (R)-Methylmalonyl-CoA in the cytosol. Methylmalonyl-CoA mutase (EC 5.4.99.2), encoded by k141_16_83 or (k141_16_82 and k141_16_83).
- D-Glyceraldehyde + H+ + NADH ⇌ Glycerol + NAD+ in the cytosol. Alcohol dehydrogenase (glycerol) (EC 1.1.1.21, 1.1.1.72), encoded by k141_126_204 or k141_126_31 or k141_45_72 or k141_94_228.
- ATP + Glycerol → ADP + Glycerol 3-phosphate + H+ in the cytosol. Glycerol kinase (EC 2.7.1.30), encoded by k141_125_288 or k141_45_177.
- Glycerol 3-phosphate + NADP+ ⇌ Dihydroxyacetone phosphate + H+ + NADPH in the cytosol. Glycerol-3-phosphate dehydrogenase (NADP) (EC 1.1.1.94), encoded by k141_23_54.
- Dihydroxyacetone phosphate + H2O → Dihydroxyacetone + Phosphate in the cytosol. Alkaline phosphatase (EC 3.1.3.1, 3.1.3.2), encoded by k141_126_107 or k141_51_26.
- Dihydroxyacetone + Phosphoenolpyruvate → Dihydroxyacetone phosphate + Pyruvate in the cytosol. Dihydroxyacetone phosphotransferase (EC 2.7.1.121), encoded by k141_125_69.
- L-Fuculose 1-phosphate ⇌ Dihydroxyacetone phosphate + L-Lactaldehyde in the cytosol. L-fuculose 1-phosphate aldolase (EC 4.1.2.17), encoded by k141_102_86.
- L-Rhamnulose 1-phosphate ⇌ Dihydroxyacetone phosphate + L-Lactaldehyde in the cytosol. Rhamnulose-1-phosphate aldolase (EC 4.1.2.19), encoded by k141_126_32 or k141_126_35.
- D-Tagatose 1,6-biphosphate ⇌ Dihydroxyacetone phosphate + Glyceraldehyde 3-phosphate in the cytosol. Tagatose-bisphosphate aldolase (EC 4.1.2.40), encoded by k141_94_60.
- Glycerol 3-phosphate + H2O → Glycerol + Phosphate in the cytosol. Glycerol-3-phosphatase (EC 3.1.3.2, 3.1.3.21), encoded by k141_109_20.
- Butanol + NAD+ ⇌ Butanal + H+ + NADH in the cytosol. Alcohol dehydrogenase (butanol) (EC 1.1.1.-), encoded by k141_126_31.
- Butanal + H2O + NAD+ → Butyrate (n-C4:0) + 2 H+ + NADH in the cytosol. Aldehyde dehydrogenase (butanal, NAD), no gene assigned.
- H2O + NADP+ + Propanal → 2 H+ + NADPH + Propionate (n-C3:0) in the cytosol. Aldehyde dehydrogenase (propanal, NADP), encoded by k141_125_212.
- D-Altronate → 2-Dehydro-3-deoxy-D-gluconate + H2O in the cytosol. Altronate hydrolase (EC 4.2.1.7), encoded by k141_125_263.
- 2-Dehydro-3-deoxy-D-gluconate + ATP → 2-Dehydro-3-deoxy-D-gluconate 6-phosphate + ADP + H+ in the cytosol. 2-dehydro-3-deoxygluconokinase (EC 2.7.1.178, 2.7.1.45), encoded by k141_125_261.
- D Arabinose ⇌ D-Ribulose in the cytosol. L-fucose isomerase (EC 5.3.1.3), encoded by k141_125_286.
- L-Arabinose ⇌ L-Ribulose in the cytosol. L-arabinose isomerase (EC 5.3.1.4, 5.3.1.5), encoded by k141_102_87.
- ATP + L-Ribulose → ADP + H+ + L-Ribulose 5-phosphate in the cytosol. L-ribulokinase (L-ribulose) (EC 2.7.1.16), encoded by k141_102_88 or k141_61_50.
- L-Ribulose 5-phosphate ⇌ D-Xylulose 5-phosphate in the cytosol. L-ribulose-phosphate 4-epimerase (EC 5.1.3.4), encoded by k141_102_86 or k141_118_96.
- Cyclic diguanosine monophosphate + H2O → 5-Phosphoguanylyl(3->5)guanosine + H+ in the cytosol. 3,5-cyclic-nucleotide phosphodiesterase, encoded by k141_131_148 or k141_46_7 or k141_71_66 or k141_89_331 or k141_94_121.
- 2,5-diketo-D-gluconate + H+ + NADPH → 2-Dehydro-L-gulonate + NADP+ in the cytosol. 2,5-diketo-D-gluconate reductase, encoded by k141_102_315 or k141_131_84.
- 2-Dehydro-L-gulonate + H+ + NADH → D-Gluconate + NAD+ in the cytosol. 2-Dehydro-L-gulonate reductase to gluconate (NADH), encoded by k141_89_184.
- 2-Dehydro-L-gulonate + H+ + NADPH → D-Gluconate + NADP+ in the cytosol. 2-Dehydro-L-gulonate reductase to gluconate (NADPH), encoded by k141_89_184.
- 2-Dehydro-L-gulonate + H+ + NADH → L-Idonate + NAD+ in the cytosol. 2-dehydro-L-gulonate reductase (NADH), encoded by k141_89_184.
- 2-Dehydro-L-gulonate + H+ + NADPH → L-Idonate + NADP+ in the cytosol. 2-dehydro-L-gulonate reductase (NADPH), encoded by k141_89_184.
- 2,5-diketo-D-gluconate + H+ + NADH → 5-Dehydro-D-gluconate + NAD+ in the cytosol. 2,5-diketo-D-gluconate reductase (NADH), encoded by k141_89_184.
- 2,5-diketo-D-gluconate + H+ + NADPH → 5-Dehydro-D-gluconate + NADP+ in the cytosol. 2,5-diketo-D-gluconate reductase (NADPH) (EC 1.1.1.215), encoded by k141_89_184.
- ATP + Deoxyribose → 2-Deoxy-D-ribose 5-phosphate + ADP + H+ in the cytosol. Deoxyribokinase (EC 2.7.1.15), encoded by k141_106_70.
- 2-Deoxy-D-ribose 5-phosphate → Acetaldehyde + Glyceraldehyde 3-phosphate in the cytosol. Deoxyribose-phosphate aldolase (EC 4.1.2.4), encoded by k141_17_6 or k141_45_175.
- Acetaldehyde + H2O + NADP+ → Acetate + 2 H+ + NADPH in the cytosol. Aldehyde dehydrogenase (acetaldehyde, NADP) (EC 1.2.1.-, 1.2.1.4, 1.2.1.5), encoded by k141_102_31 or k141_125_212 or k141_131_55.
- D-tartrate → H2O + Oxaloacetate in the cytosol. D(-)-tartrate dehydratase (EC 4.2.1.81), encoded by k141_23_189.
- D-Fructose 1-phosphate + H2O → D-Fructose + Phosphate in the cytosol. D-fructose 1-phosphate phosphatase, encoded by k141_109_20 or k141_42_130.
- L-Fucose ⇌ L-fuculose in the cytosol. L-fucose isomerase (EC 5.3.1.3), encoded by k141_125_286.
- ATP + L-fuculose → ADP + L-Fuculose 1-phosphate + H+ in the cytosol. L-fuculokinase (EC 2.7.1.51), no gene assigned.
- H2O + Sucrose 6-phosphate → D-Fructose + D-Glucose 6-phosphate in the cytosol. Beta-fructofuranosidase (EC 3.2.1.26), encoded by k141_94_3.
- D-Glucose 1-phosphate ⇌ D-Glucose 6-phosphate in the cytosol. Phosphoglucomutase (EC 5.4.2.2, 5.4.2.5, 5.4.2.8), encoded by k141_118_100 or k141_23_59 or k141_42_56 or k141_94_194 or k141_97_26.
- D-Galactarate → 5-Dehydro-4-deoxy-D-glucarate + H2O in the cytosol. Galactarate dehydratase (EC 4.2.1.42), encoded by k141_109_24 or k141_125_263.
- 5-Dehydro-4-deoxy-D-glucarate → 2-Hydroxy-3-oxopropanoate + Pyruvate in the cytosol. 5-dehydro-4-deoxyglucarate aldolase (EC 4.1.2.20), no gene assigned.
- Hydroxypyruvate ⇌ 2-Hydroxy-3-oxopropanoate in the cytosol. Hydroxypyruvate isomerase (EC 5.3.1.22), no gene assigned.
- Beta D-Galactose → D-Galactose in the periplasm. Aldose-1-epimerase (EC 5.1.3.3), encoded by k141_76_30.
- H2O + Melibiose → D-Galactose + D-Glucose in the cytosol. A-galactosidase (melibiose) (EC 3.2.1.22), encoded by k141_17_153 or k141_17_220 or k141_78_48.
- ATP + D-Galactose ⇌ ADP + Alpha-D-Galactose 1-phosphate + H+ in the cytosol. Galactokinase (EC 2.7.1.6), encoded by k141_102_74.
- Galactitol 1-phosphate + NAD+ ⇌ H+ + NADH + D-Tagatose 6-phosphate in the cytosol. Galactitol-1-phosphate dehydrogenase (EC 1.1.1.251), encoded by k141_126_204.
- ATP + D-Tagatose 6-phosphate → ADP + H+ + D-Tagatose 1,6-biphosphate in the cytosol. Phosphofructokinase (EC 2.7.1.11, 2.7.1.144, 2.7.1.56), encoded by k141_16_119 or k141_23_212 or k141_42_123.
- D-Galacturonate ⇌ D-Tagaturonate in the cytosol. Glucuronate isomerase (D-galacturonate) (EC 5.3.1.12), encoded by k141_17_266.
- D-Altronate + NAD+ ⇌ H+ + NADH + D-Tagaturonate in the cytosol. Tagaturonate reductase (EC 1.1.1.58), encoded by k141_17_268.
- H+ + Hydroxypyruvate + NADH → (R)-Glycerate + NAD+ in the cytosol. Hydroxypyruvate reductase (NADH) (EC 1.1.1.26, 1.1.1.29, 1.1.1.81), encoded by k141_118_30 or k141_42_118 or k141_89_184 or k141_94_169.
- H+ + Hydroxypyruvate + NADPH → (R)-Glycerate + NADP+ in the cytosol. Hydroxypyruvate reductase (NADPH) (EC 1.1.1.79, 1.1.1.81), encoded by k141_42_118 or k141_89_184.
- H2O + Lactose → D-Galactose + D-Glucose in the cytosol. B-galactosidase (EC 3.2.1.108, 3.2.1.23), encoded by k141_102_291 or k141_15_4 or k141_17_237 or k141_33_5 or k141_94_133 or k141_97_78.
- H2O + Lactose → D-Galactose + D-Glucose in the periplasm. B-galactosidase (EC 3.2.1.108, 3.2.1.23), encoded by k141_126_235 or k141_17_237 or k141_87_63.
- L-Lyxose → L-Xylulose in the cytosol. Lyxose isomerase (EC 5.3.1.-), encoded by k141_126_34.
- ATP + L-Xylulose → ADP + H+ + L-Xylulose 5-phosphate in the cytosol. L-xylulokinase (EC 2.7.1.53), no gene assigned.
- L-Xylulose 5-phosphate → L-Ribulose 5-phosphate in the cytosol. L-xylulose 5-phosphate 3-epimerase (EC 5.-.-.-, 5.1.3.22), no gene assigned.
- D-Malate + NAD+ → CO2 + NADH + Pyruvate in the cytosol. Malate decarboxylating oxidoreductase (decarboxylating) (EC 1.1.1.83), encoded by k141_92_6.
- D-Mannonate + NAD+ ⇌ D-Fructuronate + H+ + NADH in the cytosol. Mannonate oxidoreductase (EC 1.1.1.57), encoded by k141_23_147 or k141_45_149.
- D-Glucuronate ⇌ D-Fructuronate in the cytosol. Glucuronate isomerase (D-glucuronate) (EC 5.3.1.12), encoded by k141_17_266.
- H2O + 1-O-methyl-Beta-D-glucuronate → D-Glucuronate + Methanol in the cytosol. 1-O-Methyl-Beta-D-glucuronidase, encoded by k141_78_58.
- Methanol + NAD+ ⇌ Formaldehyde + H+ + NADH in the cytosol. Alcohol dehydrogenase (methanol) (EC 1.1.1.244), encoded by k141_126_31 or k141_16_189.
- D-Mannonate → 2-Dehydro-3-deoxy-D-gluconate + H2O in the cytosol. D-mannonate hydrolyase (EC 4.2.1.8), encoded by k141_102_319 or k141_131_56.
- 2-Oxobutanoate + CoA → Formate + Propanoyl-CoA in the cytosol. 2-Oxobutanoate formate lyase (EC 2.3.1.54), encoded by k141_109_65 or k141_89_334 or (k141_109_64 and k141_109_65).
- D-Mannose 1-phosphate ⇌ D-Mannose 6-phosphate in the cytosol. Phosphomannomutase (EC 5.4.2.8), encoded by k141_118_100 or k141_125_180 or k141_94_194.
- H2O + D-Mannose 6-phosphate → D-Mannose + Phosphate in the cytosol. Mannose 6-phosphate phosphatase, encoded by k141_109_20 or k141_42_130.
- ATP + D-Mannose → ADP + H+ + D-Mannose 6-phosphate in the cytosol. Hexokinase (D-mannose:ATP) (EC 2.7.1.1, 2.7.1.7), encoded by k141_15_1 or k141_24_50.
- H+ + D-Lactaldehyde + NADPH → (R)-Propane-1,2-diol + NADP+ in the cytosol. Propane-1,2-diol:NADP+ 1-oxidoreductase (EC 1.1.1), encoded by k141_102_315.
- Alpha-D-Ribose 1-phosphate ⇌ Alpha-D-Ribose 5-phosphate in the cytosol. Phosphopentomutase (EC 5.4.2.2, 5.4.2.7), encoded by k141_118_100 or k141_94_194.
- H2O + Alpha-D-Ribose 5-phosphate → Phosphate + D-Ribose in the cytosol. Ribose 5-phosphate phosphatase, encoded by k141_109_20 or k141_42_130.
- ATP + D-Ribose → ADP + H+ + Alpha-D-Ribose 5-phosphate in the cytosol. Ribokinase (EC 2.7.1.15), encoded by k141_106_70.
- L-Rhamnose ⇌ L-Rhamnulose in the cytosol. L-rhamnose isomerase (EC 5.3.1.14), encoded by k141_126_34.
- ATP + L-Rhamnulose → ADP + H+ + L-Rhamnulose 1-phosphate in the cytosol. Rhamnulokinase (EC 2.7.1.5), encoded by k141_126_35.
- H2O + Sucrose → D-Fructose + D-Glucose in the cytosol. Sucrose hydrolyzing enzyme (EC 2.4.1.10, 2.4.1.4, 2.4.1.9, 3.2.1.10, 3.2.1.20, 3.2.1.26, 3.2.1.48), encoded by k141_126_115 or k141_94_3.
- H2O + Alpha,alpha'-Trehalose 6-phosphate → D-Glucose 6-phosphate + D-Glucose in the cytosol. Trehalose-6-phosphate hydrolase (EC 3.2.1.122, 3.2.1.93), encoded by k141_126_109 or k141_126_115 or k141_94_99.
- UDPglucose ⇌ UDPgalactose in the cytosol. UDPglucose 4-epimerase (EC 5.1.3.2), encoded by k141_108_25 or k141_125_111 or k141_125_94 or k141_48_48 or k141_87_49 or k141_89_330.
- H2O + UDP-D-glucuronate → D-Glucuronate 1-phosphate + 2 H+ + UMP in the periplasm. UDP-D-glucuronate pyrophosphohydrolase (periplasm), encoded by k141_71_72.
- D-Glucuronate 1-phosphate + H2O → D-Glucuronate + Phosphate in the periplasm. Glucuronate 1-phosphate phosphatase (periplasm), no gene assigned.
- FAD + Pentanoyl-CoA ⇌ FADH2 + Pent-2-enoyl-CoA in the cytosol. Acyl-CoA dehydrogenase (pentanoyl-CoA), encoded by k141_61_33.
- D-Xylose ⇌ D-Xylulose in the cytosol. Xylose isomerase (EC 5.3.1.5), encoded by k141_61_49.
- ATP + D-Xylulose → ADP + H+ + D-Xylulose 5-phosphate in the cytosol. Xylulokinase (EC 2.7.1.17), encoded by k141_102_88 or k141_45_177 or k141_61_50.
- Maltose + Maltotriose → D-Glucose + Maltotetraose in the cytosol. Amylomaltase (maltotriose) (EC 2.4.1.25), encoded by k141_23_84.
- Maltose + Maltotetraose → D-Glucose + Maltopentaose in the cytosol. Amylomaltase (maltotetraose) (EC 2.4.1.25), encoded by k141_23_84.
- Maltose + Maltopentaose → D-Glucose + Maltohexaose in the cytosol. Amylomaltase (maltopentaose) (EC 2.4.1.25), encoded by k141_23_84.
- Maltose + Maltohexaose → D-Glucose + Maltoheptaose in the cytosol. Amylomaltase (maltohexaose) (EC 2.4.1.25), encoded by k141_23_84.
- H2O + Maltoheptaose → D-Glucose + Maltohexaose in the cytosol. Maltodextrin glucosidase (maltoheptaose) (EC 3.2.1.20), encoded by k141_17_220.
- H2O + Maltohexaose → D-Glucose + Maltopentaose in the cytosol. Maltodextrin glucosidase (maltohexaose) (EC 3.2.1.20), encoded by k141_17_220.
- H2O + Maltopentaose → D-Glucose + Maltotetraose in the cytosol. Maltodextrin glucosidase (maltopentaose) (EC 3.2.1.20, 3.2.1.74), encoded by k141_17_220.
- H2O + Maltotetraose → D-Glucose + Maltotriose in the cytosol. Maltodextrin glucosidase (maltotetraose), encoded by k141_126_109 or k141_17_220.
- H2O + Maltotriose → D-Glucose + Maltose in the cytosol. Maltodextrin glucosidase (maltotriose) (EC 3.2.1.20), encoded by k141_126_109 or k141_17_220 or k141_97_147.
- Trehalose ⇌ Maltose in the cytosol. Maltose trehalose isomerase (EC 5.4.99.16), encoded by k141_126_109.
- Maltopentaose + Phosphate ⇌ D-Glucose 1-phosphate + Maltotetraose in the cytosol. Maltodextrin phosphorylase (maltopentaose) (EC 2.4.1.1), encoded by k141_86_9.
- Maltohexaose + Phosphate ⇌ D-Glucose 1-phosphate + Maltopentaose in the cytosol. Maltodextrin phosphorylase (maltohexaose) (EC 2.4.1.1), encoded by k141_86_9.
- Maltoheptaose + Phosphate ⇌ D-Glucose 1-phosphate + Maltohexaose in the cytosol. Maltodextrin phosphorylase (maltoheptaose) (EC 2.4.1.1), encoded by k141_86_9.
- Maltohexaose → Maltotetraosyltrehalose in the cytosol. Maltooligosyltrehalose synthase (maltohexaose), no gene assigned.
- H2O + Maltotetraosyltrehalose → Maltotetraose + Trehalose in the cytosol. Maltooligosyltrehalose trehalohydrolase (maltotetraosyltrehalose), encoded by k141_126_115.
- Maltopentaose → Maltotriosyltrehalose in the cytosol. Maltooligosyltrehalose synthase (maltopentaose), no gene assigned.
- H2O + Maltotriosyltrehalose → Maltotriose + Trehalose in the cytosol. Maltooligosyltrehalose trehalohydrolase (maltotriosyltrehalose), encoded by k141_126_115.
- ATP + CoA + Phenylacetic acid → AMP + Phenylacetyl-CoA + Diphosphate in the cytosol. Phenylacetate-CoA ligase (EC 6.2.1.30), encoded by k141_125_150.
- H2O + Phenylacetyl-CoA → CoA + H+ + Phenylacetic acid in the cytosol. Phenylacetyl-CoA thioesterase, no gene assigned.

Subsystem: Alternate Carbon Metabolism